One subsystem of iPiccel954 (pnnl/p_celeri_GEM), a genome-scale metabolic model of an organism or community that the file does not name: 45 reactions and 36 genes.

reaction | equation | compartment | EC | gene rule | PMID
O3-Acetyl-L-serine acetate-lyase (adding hydrogen sulfide), cytosol | O-Acetyl-L-serine + Thiosulfate → Acetate + S-Sulfo-L-cysteine | cytosol | 2.5.1.47 | GENE4067809 or GENE4064002 or GENE4063466 or GENE4063676 or GENE4063466 or GENE4064002 or GENE4063676 or GENE4068033 or GENE4067809 or GENE4063676 or GENE4063466 or GENE4064002 or GENE4068033 or GENE4067809 or GENE4063466 or GENE4063676 or GENE4064002 or GENE4068033 or GENE4067809 or GENE4067613 or GENE4075520 or GENE4065946 | -
O3-Acetyl-L-serine acetate-lyase (adding hydrogen sulfide), chloroplast | O-Acetyl-L-serine + Thiosulfate → Acetate + S-Sulfo-L-cysteine | chloroplast | 2.5.1.47 | GENE4063466 or GENE4064002 or GENE4063676 or GENE4068033 or GENE4067809 or GENE4063676 or GENE4063466 or GENE4064002 or GENE4068033 or GENE4067809 or GENE4067613 or GENE4075520 or GENE4065946 | -
L-Cysteine:2-oxoglutarate_aminotransferase | 2-Oxoglutarate + L-Cysteine ⇌ L-Glutamate + Mercaptopyruvate | mitochondrion | 2.6.1.1, 2.6.1.3 | GENE4066933 or GENE4066933 or GENE4066933 or GENE4064466 or GENE4064590 or GENE4067454 | -
aspartate aminotransferase, cysteate forming, mitochondria | 2-Oxoglutarate + L-Cysteate ⇌ 3-Sulfopyruvate + L-Glutamate | mitochondrion | 2.6.1.1 | GENE4066933 or GENE4066933 or GENE4066933 or GENE4064466 or GENE4064590 or GENE4067454 | -
O-succinyl-L-homoserine succinate-lyase (adding hydrogen sulfide) | Hydrogen sulfide + O-Succinyl-L-homoserine → L-Homocysteine + Succinate | chloroplast | 2.5.1.-, 2.5.1.48 | GENE4067613 or GENE4075520 or GENE4065946 | -
O-Succinyl-L-homoserine succinate-lyase (deaminating;2-oxobutanoate-forming) | H2O + O-Succinyl-L-homoserine → 2-Oxobutanoate + Ammonium + Succinate | chloroplast | 2.5.1.48, 4.2.99.9 | GENE4067613 or GENE4075520 or GENE4065946 | -
aspartate aminotransferase, glutamate forming, mitochondria | 3-Sulfino-L-alanine + 2-Oxoglutarate → 3-Sulfinopyruvate + L-Glutamate | mitochondrion | 2.6.1.1 | GENE4066933 or GENE4066933 or GENE4066933 or GENE4064466 or GENE4064590 or GENE4067454 | -
3-sulfinopyruvate hydrolase (spontaneous), mitochondria | 3-Sulfinopyruvate + H2O → HSO3 + Pyruvate | mitochondrion | 3.13.1 | - | -
cystathionine beta-lyase, cystine | H2O + L-Cystine → Ammonium + Pyruvate + Thiocysteine | chloroplast | 4.4.1.1, 4.4.1.8 | GENE4065946 or GENE4067613 or GENE4075520 | -
cysteine synthase, thioredoxin | O-Acetyl-L-serine + Reduced thioredoxin + Thiosulfate → Acetate + L-Cysteine + HSO3 + Oxidized thioredoxin | chloroplast | - | - | -
O-Succinyl-L-homoserine succinate-lyase (adding cysteine) | L-Cysteine + O-Succinyl-L-homoserine → L-Cystathionine + Succinate | chloroplast | 2.5.1.48 | GENE4067613 or GENE4075520 or GENE4065946 | -
cystathionine_beta-lyase | L-Cystathionine + H2O → L-Homocysteine + Ammonium + Pyruvate | chloroplast | 4.4.1.8 | GENE4065946 or GENE4067613 or GENE4075520 | -
cysteine_dioxygenase | L-Cysteine + O2 → 3-Sulfino-L-alanine | chloroplast | 1.13.11.20 | - | -
aspartate aminotransferase, glutamate forming | 3-Sulfino-L-alanine + 2-Oxoglutarate → 3-Sulfinopyruvate + L-Glutamate | chloroplast | 2.6.1.1 | GENE4066933 or GENE4066933 or GENE4064466 or GENE4064590 or GENE4067454 | -
3-sulfinopyruvate hydrolase (spontaneous), chloroplast | 3-Sulfinopyruvate + H2O → HSO3 + Pyruvate | chloroplast | 3.13.1 | - | -
aspartate aminotransferase, cysteate forming | 2-Oxoglutarate + L-Cysteate ⇌ 3-Sulfopyruvate + L-Glutamate | chloroplast | 2.6.1.1 | GENE4066933 or GENE4066933 or GENE4064466 or GENE4064590 or GENE4067454 | -
aspartate aminotransferase, cysteine forming, mitochondria | L-Glutamate + Mercaptopyruvate → 2-Oxoglutarate + L-Cysteine | chloroplast | 2.6.1.1, 2.6.1.3 | GENE4066933 or GENE4066933 or GENE4066933 | -
O-Acetyl-L-homoserine_succinate-lyase | O-Acetyl-L-homoserine + L-Cysteine → Acetate + L-Cystathionine | chloroplast | 2.5.1.48 | GENE4067613 or GENE4075520 or GENE4065946 | -
cystathione_synthase | L-Cysteine + O-Phospho-L-homoserine → L-Cystathionine + Phosphate | chloroplast | 4.2.1.22 | GENE4067613 or GENE4075520 or GENE4065946 | -
cysteine---tRNA_ligase | ATP + L-Cysteine + tRNA(Cys) → AMP + L-Cysteinyl-tRNA(Cys) + Diphosphate | cytosol | 4.4.1.8 | GENE4064310 or GENE4067267 or GENE4067267 or GENE4064310 | -
serine O-acetyltransferase, mitochondria | Acetyl-CoA + L-Serine → O-Acetyl-L-serine + CoA | mitochondrion | 2.3.1.30 | GENE4066210 or GENE4068230 or GENE4068230 or GENE4066210 or GENE4068230 or GENE4066210 | -
O3-Acetyl-L-serine acetate-lyase (adding hydrogen sulfide), mitochondria | O-Acetyl-L-serine + Thiosulfate → Acetate + S-Sulfo-L-cysteine | mitochondrion | 2.5.1.47 | GENE4063466 or GENE4064002 or GENE4063676 or GENE4068033 or GENE4067809 or GENE4063676 or GENE4063466 or GENE4064002 or GENE4068033 or GENE4067809 or GENE4063466 or GENE4063676 or GENE4064002 or GENE4068033 or GENE4067809 | -
adenosylhomocysteinase | S-Adenosyl-L-homocysteine + H2O ⇌ Adenosine + L-Homocysteine | cytosol | 3.3.1.1 | GENE4064846 | -
adenosylhomocysteinase,_mitochondria | S-Adenosyl-L-homocysteine + H2O ⇌ Adenosine + L-Homocysteine | mitochondrion | 3.3.1.1 | GENE4064846 | -
5-methyltetrahydropteroyltriglutamate---homocysteine_S-methyltransferase | L-Homocysteine + 5-Methyltetrahydropteroyltri-L-glutamate → Tetrahydropteroyltri-L-glutamate + L-Methionine | mitochondrion | 2.1.1.14 | GENE4068090 | -
methionine adenosyltransferase, mitochondria | ATP + H2O + L-Methionine → S-Adenosyl-L-methionine + Phosphate + Diphosphate | mitochondrion | 2.5.1.6 | GENE4064205 | -
O-acetyl-L-homoserine_acetate-lyase | O-Acetyl-L-homoserine + Reduced thioredoxin + Thiosulfate → Acetate + L-Homocysteine + HSO3 + Oxidized thioredoxin | chloroplast | 2.5.1.49 | (GENE4067613 or GENE4075520 or GENE4065946) and (GENE4071940 or GENE4066143 or GENE4065329 or GENE4066850) | -
O-acetyl-L-homoserine:hydrogen sulfide S-(3-amino-3-carboxypropyl)transferase | O-Acetyl-L-homoserine + Hydrogen sulfide → Acetate + L-Homocysteine | chloroplast | 2.5.1.49 | GENE4067613 or GENE4075520 or GENE4065946 | -
S-adenosylmethioninamine:putrescine 3-aminopropyltransferase, mitochondria | S-Adenosylmethioninamine + Putrescine → 5-Methylthioadenosine + Spermidine | mitochondrion | 2.5.1.16 | GENE4065741 | -
acireductone_dioxygenase | 1,2-Dihydroxy-5-(methylthio)pent-1-en-3-one + O2 → 2-Keto-4-methylthiobutyric acid + Formate | cytosol | 1.13.11.54 | GENE4065816 | -
methionine-oxoglutarate_transaminase | 2-Keto-4-methylthiobutyric acid + L-Glutamate → 2-Oxoglutarate + L-Methionine | cytosol | 2.6.1.5, 2.6.1.57 | - | -
methionine_adenosyltransferase | ATP + H2O + L-Methionine → S-Adenosyl-L-methionine + Phosphate + Diphosphate | cytosol | 2.5.1.6 | GENE4064205 | -
1-aminocyclopropane-1-carboxylate_synthase | S-Adenosyl-L-methionine → 1-Aminocyclopropane-1-carboxylate + 5-Methylthioadenosine | cytosol | 4.4.1.14 | GENE4064590 | -
S-methyl-5'-thioadenosine_phosphorylase | 5-Methylthioadenosine + Phosphate → 5-Methylthio-5-deoxy-D-ribose 1-phosphate + Adenine | cytosol | 2.4.2.28 | - | -
S-methyl-5-thioribose-1-phosphate_isomerase | 5-Methylthio-5-deoxy-D-ribose 1-phosphate → 5-Methylthio-5-deoxy-D-ribulose 1-phosphate | cytosol | 5.3.1.23 | GENE4066070 or GENE4062331 or GENE4066036 | -
S-Methyl-5-thio-D-ribulose-1-phosphate_hydro-lyase | 5-Methylthio-5-deoxy-D-ribulose 1-phosphate ⇌ 2,3-diketo-5-methylthio-1-phosphopentane + H2O | cytosol | 4.2.1.109 | - | -
acireductone_synthase | 2,3-diketo-5-methylthio-1-phosphopentane → 2-Hydroxy-3-keto-5-methylthiopentenyl-1-phosphate | cytosol | 3.1.3.77, 5.3.2.5 | GENE4065791 | -
acireductone synthase, phosphate forming | 2-Hydroxy-3-keto-5-methylthiopentenyl-1-phosphate + H2O → 1,2-Dihydroxy-5-(methylthio)pent-1-en-3-one + Phosphate | cytosol | 3.1.3.77, 3.1.3.87 | GENE4065791 | -
acireductone dioxygenase, CO forming | 1,2-Dihydroxy-5-(methylthio)pent-1-en-3-one + O2 → 3-(Methylthio)propionic acid + Carbon monoxide + Formate | cytosol | - | - | -
methylthioadenosine nucleosidase - adenosylhomocysteine nucleosidase | 5-Methylthioadenosine + H2O → 5-Methylthio-D-ribose + Adenine | cytosol | 3.2.2.16, 3.2.2.9 | GENE4063382 | -
S-methyl-5-thioribose_kinase | 5-Methylthio-D-ribose + ATP → 5-Methylthio-5-deoxy-D-ribose 1-phosphate + ADP | cytosol | 2.7.1.100 | GENE4066036 | -
S-adenosyl-L-methionine_carboxy-lyase | S-Adenosyl-L-methionine → S-Adenosylmethioninamine + CO2 | cytosol | 4.1.1.50 | GENE4064058 | -
S-adenosylmethioninamine:putrescine_3-aminopropyltransferase | S-Adenosylmethioninamine + Putrescine → 5-Methylthioadenosine + Spermidine | cytosol | 2.5.1.16 | GENE4065741 | -
methionine---tRNA_ligase | ATP + L-Methionine + tRNA(Met) → AMP + L-Methionyl-tRNA (Met) + Diphosphate | cytosol | 6.1.1.10 | GENE4064243 or GENE4064648 or GENE4064648 or GENE4062899 or GENE4064243 or GENE4067428 | -
methionyl-tRNA_formyltransferase | 10-Formyltetrahydrofolate + L-Methionyl-tRNA (Met) → N-Formylmethionyl-tRNA + 5,6,7,8-Tetrahydrofolate | cytosol | 2.1.2.9 | GENE4064295 or GENE4064295 | -

Subsystem: Cysteine and methionine metabolism